SRR9205621.asm1 (Gibbons-Lab/2021_microbiome_course_data): Transport, solvent extrusion
Organism: an organism or community that the file does not name
16 reactions and 7 genes.
The model file names no subsystems; reactions are grouped by the subsystem or pathway that their identifiers have in BiGG, VMH, KEGG or MetaCyc, so a group may be only a fragment of its pathway.

1. Ampicilin  transport out via proton antiport TtgABC system  cytoplasmexternal
   Ampicillin [cytosol] + H+ [periplasm] => Ampicillin [extracellular space] + H+ [cytosol]
   Genes: k141_41_29 or (k141_24_119 and k141_43_71 and k141_58_45)

2. Ampicilin  transport out via proton antiport TtgABC system  periplasmexternal
   Ampicillin [periplasm] + H+ [periplasm] => Ampicillin [extracellular space] + H+ [cytosol]
   Genes: k141_41_29 or (k141_24_119 and k141_43_71 and k141_58_45)

3. Chloramphenicol extrusion
   Chloramphenicol [cytosol] + H+ [periplasm] => Chloramphenicol [extracellular space] + H+ [cytosol]
   Genes: k141_41_29 or (k141_24_119 and k141_43_71 and k141_58_45)

4. Chloramphenicol extrusion via ABC system
   ATP [cytosol] + Chloramphenicol [cytosol] + H2O [cytosol] => ADP [cytosol] + Chloramphenicol [extracellular space] + H+ [cytosol] + Phosphate [cytosol]
   Genes: k141_49_162

5. Formaldehyde extrusion pump
   Formaldehyde [cytosol] + H+ [periplasm] => Formaldehyde [extracellular space] + H+ [cytosol]
   Genes: k141_43_71 and k141_58_47

6. Formaldehyde extrusion  pp
   Formaldehyde [cytosol] + H+ [periplasm] => Formaldehyde [periplasm] + H+ [cytosol]
   Genes: k141_66_17

7. Indole transport out via proton antiport  cytosolexternal
   H+ [periplasm] + Indole [cytosol] => H+ [cytosol] + Indole [extracellular space]
   Genes: k141_41_29 or (k141_24_119 and k141_43_71 and k141_58_45)

8. Indole transport out via proton antiport  periplasmexternal
   H+ [periplasm] + Indole [periplasm] => H+ [cytosol] + Indole [extracellular space]
   Genes: k141_41_29 or (k141_24_119 and k141_43_71 and k141_58_45)

9. M xylene  transport out via proton antiport  cytosolexternal
   H+ [periplasm] + M-Xylene [cytosol] => H+ [cytosol] + M-Xylene [extracellular space]
   Genes: k141_41_29 or (k141_24_119 and k141_43_71 and k141_58_45)

10. M xylene transport out via proton antiport  periplasmexternal
   H+ [periplasm] + M-Xylene [periplasm] => H+ [cytosol] + M-Xylene [extracellular space]
   Genes: k141_41_29 or (k141_24_119 and k141_43_71 and k141_58_45)

11. Phenylethanol extrusiont via ABC system
   ATP [cytosol] + H2O [cytosol] + Phenylethyl alcohol [cytosol] => ADP [cytosol] + H+ [cytosol] + Phenylethyl alcohol [extracellular space] + Phosphate [cytosol]
   Genes: k141_49_162

12. P xylene  transport out via proton antiport  cytosolexternal
   H+ [periplasm] + P-methyltoluene [cytosol] => H+ [cytosol] + P-methyltoluene [extracellular space]
   Genes: k141_41_29 or (k141_24_119 and k141_43_71 and k141_58_45)

13. P xylene transport out via proton antiport  periplasmexternal
   H+ [periplasm] + P-methyltoluene [periplasm] => H+ [cytosol] + P-methyltoluene [extracellular space]
   Genes: k141_41_29 or (k141_24_119 and k141_43_71 and k141_58_45)

14. Toluene  transport out via proton antiport  cytosolexternal
   H+ [periplasm] + Toluene [cytosol] => H+ [cytosol] + Toluene [extracellular space]
   Genes: k141_41_29 or (k141_24_119 and k141_43_71 and k141_58_45)

15. Toluene transport out via proton antiport  periplasmexternal
   H+ [periplasm] + Toluene [periplasm] => H+ [cytosol] + Toluene [extracellular space]
   Genes: k141_41_29 or (k141_24_119 and k141_43_71 and k141_58_45)

16. Tetracycline transport via TtgABC  system
   H+ [periplasm] + Tetracycline [cytosol] => H+ [cytosol] + Tetracycline [extracellular space]
   Genes: k141_41_29 or (k141_24_119 and k141_43_71 and k141_58_45)

Genes: k141_41_29, k141_24_119, k141_43_71, k141_58_45, k141_49_162, k141_58_47, k141_66_17